# Pentose and glucuronate interconversions - Lacticaseibacillus rhamnosus LOCK908
KEGG pathway lrc00040
Organism: Lacticaseibacillus rhamnosus LOCK908 (Prokaryotes > Bacteria > Bacilli > Lacticaseibacillus)
Projected from a reference pathway through KEGG orthologs, so not all of it need apply to this organism.
Class: Metabolism > Carbohydrate metabolism

[Glucuronate degradation, glucuronate => pyruvate + glyceraldehyde-3P (module M00061, complete in this genome)]
Step 1: D-Glucuronate <=> D-Fructuronate (R01482, EC 5.3.1.12). Catalysed by glucuronate isomerase: LOCK908_0049.
Step 2: D-Fructuronate <=> D-Mannonate. D-Mannonate + NAD+ <=> D-Fructuronate + NADH + H+ (R02454, EC 1.1.1.57). Catalysed by fructuronate reductase: LOCK908_0051.
Step 3: D-Mannonate <=> 2-Dehydro-3-deoxy-D-gluconate. D-Mannonate <=> 2-Dehydro-3-deoxy-D-gluconate + H2O (R05606, EC 4.2.1.8). Catalysed by mannonate dehydratase: LOCK908_0050.
Step 4: 2-Dehydro-3-deoxy-D-gluconate <=> 2-Dehydro-3-deoxy-6-phospho-D-gluconate. ATP + 2-Dehydro-3-deoxy-D-gluconate <=> ADP + 2-Dehydro-3-deoxy-6-phospho-D-gluconate (R01541, EC 2.7.1.45). Catalysed by 2-dehydro-3-deoxygluconokinase: LOCK908_0048, LOCK908_0055, LOCK908_2774.
Step 5: 2-Dehydro-3-deoxy-6-phospho-D-gluconate <=> Pyruvate + D-Glyceraldehyde 3-phosphate. 2-Dehydro-3-deoxy-6-phospho-D-gluconate <=> D-Glyceraldehyde 3-phosphate + Pyruvate (R05605, EC 4.1.2.14). Catalysed by 2-dehydro-3-deoxyphosphogluconate aldolase / (4S)-4-hydroxy-2-oxoglutarate aldolase: LOCK908_0047, LOCK908_0475, LOCK908_2773.

[Further reactions]
* beta-D-Glucuronoside => D-Glucuronate. H2O + beta-D-Glucuronoside <=> D-Glucuronate + Alcohol (R01478, EC 3.2.1.31). Catalysed by beta-glucuronidase: LOCK908_0045.
* D-Xylulose <=> D-Xylulose 5-phosphate. ATP + D-Xylulose <=> ADP + D-Xylulose 5-phosphate (R01639, EC 2.7.1.17). Catalysed by xylulokinase: LOCK908_0461, LOCK908_0187.
* D-Glucose 1-phosphate => UDP-glucose. UTP + D-Glucose 1-phosphate <=> Diphosphate + UDP-glucose (R00289, EC 2.7.7.9). Catalysed by UTP--glucose-1-phosphate uridylyltransferase: LOCK908_1154.
* D-Galacturonate <=> D-Tagaturonate (R01983, EC 5.3.1.12). Catalysed by glucuronate isomerase: LOCK908_0049.
* 3-Dehydro-L-gulonate => 3-Dehydro-L-gulonate 6-phosphate. 3-Dehydro-L-gulonate + ATP <=> 3-Dehydro-L-gulonate 6-phosphate + ADP (R07127, EC 2.7.1.53). Catalysed by L-xylulokinase: LOCK908_0405.
* 3-Dehydro-L-gulonate 6-phosphate => L-Xylulose 5-phosphate. 3-Dehydro-L-gulonate 6-phosphate + H+ <=> L-Xylulose 5-phosphate + CO2 (R07125, EC 4.1.1.85). Catalysed by 3-dehydro-L-gulonate-6-phosphate decarboxylase: LOCK908_2817.
* L-Xylulose <=> L-Xylulose 5-phosphate. ATP + L-Xylulose <=> ADP + L-Xylulose 5-phosphate (R01901, EC 2.7.1.53). Catalysed by L-xylulokinase: LOCK908_0405.
* L-Xylulose <=> L-Xylulose 1-phosphate. ATP + L-Xylulose <=> ADP + L-Xylulose 1-phosphate (R01902, EC 2.7.1.5). Catalysed by rhamnulokinase: LOCK908_2752.
* L-Xylulose 1-phosphate <=> Glycerone phosphate + Glycolaldehyde (R01785, EC 4.1.2.19). Catalysed by rhamnulose-1-phosphate aldolase: LOCK908_2046, LOCK908_2749.
* D-Xylulose <=> D-Lyxose (R01898, EC 5.3.1.15). Catalysed by D-lyxose ketol-isomerase: LOCK908_0460.
* 5-Dehydro-4-deoxy-D-glucuronate <=> (4S)-4,6-Dihydroxy-2,5-dioxohexanoate (R04383, EC 5.3.1.17). Catalysed by 4-deoxy-L-threo-5-hexosulose-uronate ketol-isomerase: LOCK908_2771.
* 2-Dehydro-3-deoxy-D-gluconate <=> (4S)-4,6-Dihydroxy-2,5-dioxohexanoate. 2-Dehydro-3-deoxy-D-gluconate + NAD+ <=> (4S)-4,6-Dihydroxy-2,5-dioxohexanoate + NADH + H+ (R01542, EC 1.1.1.127). Catalysed by 2-dehydro-3-deoxy-D-gluconate 5-dehydrogenase: LOCK908_2772.
* D-Ribulose 5-phosphate <=> D-Xylulose 5-phosphate (R01529, EC 5.1.3.1). Catalysed by ribulose-phosphate 3-epimerase: LOCK908_1702.
* D-Ribulose 1-phosphate <=> Glycerone phosphate + Glycolaldehyde (R12696, EC 4.1.2.17). Catalysed by L-fuculose-phosphate aldolase: LOCK908_0431, LOCK908_2742.
* L-Ribulose 5-phosphate <=> L-Xylulose 5-phosphate (R03244, EC 5.1.3.22). Catalysed by L-ribulose-5-phosphate 3-epimerase: LOCK908_2815.
* L-Ribulose 5-phosphate <=> D-Xylulose 5-phosphate (R05850, EC 5.1.3.4). Catalysed by L-ribulose-5-phosphate 4-epimerase: LOCK908_2812.

[Modules complete in this genome]
* Glucuronate degradation, glucuronate => pyruvate + glyceraldehyde-3P (M00061)
